One subsystem of AGORA2 Streptococcus mutans 11SSST2, a genome-scale metabolic model of Streptococcus mutans 11SSST2, version 2.01: 7 reactions and 10 genes.

- S-Alkyl-L-cysteine S-oxide <=> 2-aminoacrylic acid + Alkyl sulfenate in the cytosol. S-Alkyl-L-cysteine S-oxide alkyl-sulfenate-lyase, encoded by WP_032527244.1 or SMU33_RS04370.
- 2 Aryl thiol + Hydroperoxide <=> H2O + alcohol + Oxidized thiol-containing reductant (R-S-S-R) in the cytosol. thiol-containing-reductant:hydroperoxide oxidoreductase, encoded by ahpC.
- Acetoacetate + Coenzyme M + NADP+ <=> CO2 + NADPH + 2-(2-Oxopropylthio)ethanesulfonate in the cytosol. 2-mercaptoethanesulfonate,acetoacetate:NADP+ oxidoreductase, encoded by WP_002275381.1.
- H2O + S-Methyl-3-phospho-1-thio-D-glycerate <=> H+ + S-Methyl-1-thio-D-glycerate + phosphate in the cytosol. S-Methyl-3-phospho-1-thio-D-glycerate phosphohydrolase, encoded by SMU33_RS08005 or WP_002274747.1.
- H+ + NADPH + Oxidized thioredoxin <=> NADP+ + Reduced thioredoxin in the cytosol. Thioredoxin reductase (EC 1.8.1.9), encoded by SMU33_RS01215 or SMU33_RS03080. MetaNetX MNXR84310.
- 2 Reduced glutathione + thiosulfate(2-) <=> Oxidized glutathione + Hydrogen sulfide + Sulfite in the cytosol. Thiosulfate thiol sulfurtransferase, encoded by I6L88_RS04155 or SMU33_RS05880. MetaNetX MNXR84885.
- Hydrogen sulfide + 2 O2 => 2 H+ + sulfate in the cytosol. Hydrogen sulfide oxidation, no gene assigned.

Subsystem: Sulfur metabolism